One subsystem of output_orthofinder_from_CFT073 (PaulineGHG/aucomana), a genome-scale metabolic model of an organism or community that the file does not name: 3 reactions and 3 genes.

1. Phosphoglucomutase
   α-D-glucopyranose 1-phosphate <-> D-glucopyranose 6-phosphate  (cytosol)
   Genes: LF82_1632

2. 1,4-alpha-glucan branching enzyme
   a (1→4)-α-D-glucan -> a GlgE-glycogen  (cytosol)
   Genes: LF82_0837

3. Trehalose-phosphatase
   α,α-trehalose 6-phosphate + H2O -> α,α-trehalose + phosphate  (cytosol)
   Genes: LF82_1582

Subsystem: glycogen biosynthesis III (from alpha-maltose 1-phosphate)